# Cardiolipin Biosynthesis CL(10:0/a-13:0/a-15:0/i-22:0) (SMP0179390)

Organism: Homo sapiens
Category: Metabolic

## Summary
Cardiolipin (CL) is an important component of the inner mitochondrial membrane where it constitutes about 20% of the total lipid composition. It is essential for the optimal function of numerous enzymes that are involved in mitochondrial energy metabolism (Wikipedia). Cardiolipin biosynthesis occurs mainly in the mitochondria, but there also exists an alternative synthesis route for CDP-diacylglycerol that takes place in the endoplasmic reticulum. This second route may supplement this pathway. All membrane-localized enzymes are coloured dark green in the image. First, dihydroxyacetone phosphate (or glycerone phosphate) from glycolysis is used by the cytosolic enzyme glycerol-3-phosphate dehydrogenase [NAD(+)] to synthesize sn-glycerol 3-phosphate. Second, the mitochondrial outer membrane enzyme glycerol-3-phosphate acyltransferase esterifies an acyl-group to the sn-1 position of sn-glycerol 3-phosphate to form 1-acyl-sn-glycerol 3-phosphate (lysophosphatidic acid or LPA). Third, the enzyme 1-acyl-sn-glycerol-3-phosphate acyltransferase converts LPA into phosphatidic acid (PA or 1,2-diacyl-sn-glycerol 3-phosphate) by esterifying an acyl-group to the sn-2 position of the glycerol backbone. PA is then transferred to the inner mitochondrial membrane to continue cardiolipin synthesis. Fourth, magnesium-dependent phosphatidate cytidylyltransferase catalyzes the conversion of PA into CDP-diacylglycerol. Fifth, CDP-diacylglycerol--glycerol-3-phosphate 3-phosphatidyltransferase synthesizes phosphatidylglycerophosphate (PGP). Sixth, phosphatidylglycerophosphatase and protein-tyrosine phosphatase dephosphorylates PGP to form phosphatidylglycerol (PG). Last, cardiolipin synthase catalyzes the synthesis of cardiolipin by transferring a phosphatidyl group from a second CDP-diacylglycerol to PG. It requires a divalent metal cation cofactor.

## Reactions among these elements
1. Dihydroxyacetone phosphate + NADH => Glycerol 3-phosphate + NAD; enzyme: Glycerol-3-phosphate dehydrogenase [NAD(+)], cytoplasmic (GPD1)
2. Decanoyl-CoA + Glycerol 3-phosphate => Coenzyme A + LysoPA(10:0/0:0); enzyme: Glycerol-3-phosphate acyltransferase (GPAM), glycerol-3-phosphate acyltransferase
3. LysoPA(10:0/0:0) + Anteisotridecanoyl-CoA => Coenzyme A + PA(10:0/a-13:0); enzyme: 1-Acyl-sn-glycerol-3-phosphate acyltransferase epsilon

## Proteins
Glycerol-3-phosphate dehydrogenase [NAD(+)], cytoplasmic (GPD1, P21695); 1-Acyl-sn-glycerol-3-phosphate acyltransferase epsilon (AGPAT5, Q9NUQ2); Phosphatidate cytidylyltransferase 2 (CDS2, O95674); CDP-diacylglycerol--glycerol-3-phosphate 3-phosphatidyltransferase, mitochondrial (PGS1, Q32NB8); Phosphatidylglycerophosphatase and protein-tyrosine phosphatase 1 (PTPMT1, Q8WUK0); Cardiolipin synthase (CRLS1, Q9UJA2); Glycerol-3-phosphate acyltransferase

## Genes in the diagram
GPAM

## Metabolites
Anteisotridecanoyl-CoA; CDP-DG(a-15:0/i-22:0); Coenzyme A; Cytidine monophosphate; Cytidine triphosphate; Decanoyl-CoA; Dihydroxyacetone phosphate; Glycerol 3-phosphate; Hydrogen Ion; LysoPA(10:0/0:0); NAD; NADH; PA(10:0/a-13:0); PG(16:0/16:0); Phosphate; Pyrophosphate; Water

## References
PMID 16678169, PMID 21173190, PMID 22409430, PMID 18238778, PMID 16460752, PMID 24549054, PMID 7772607, PMID 14702039, PMID 17974005